# Microbial metabolism in diverse environments - Cryptococcus deneoformans B-3501A (part 2 of 2)
KEGG pathway cnb01120
Organism: Cryptococcus deneoformans B-3501A (Eukaryotes > Fungi > Basidiomycetes > Tremellomycetes)
Projected from a reference pathway through KEGG orthologs, so not all of it need apply to this organism.

Further reactions
  L-Glutamate <=> L-Glutamyl-tRNA(Glu). tRNA(Glu) + L-Glutamate + ATP <=> L-Glutamyl-tRNA(Glu) + Diphosphate + AMP (R05578, EC 6.1.1.17). Catalysed by glutamyl-tRNA synthetase: CNBF4640, CNBK2470.
  (S)-4-Amino-5-oxopentanoate <=> 5-Aminolevulinate. 5-Aminolevulinate <=> (S)-4-Amino-5-oxopentanoate (R02272, EC 5.4.3.8). Catalysed by glutamate-1-semialdehyde 2,1-aminomutase: CNBF3660.
  5-Aminolevulinate <=> Porphobilinogen. 2 5-Aminolevulinate <=> Porphobilinogen + 2 H2O (R00036, EC 4.2.1.24). Catalysed by porphobilinogen synthase: CNBA3450.
  Porphobilinogen <=> Hydroxymethylbilane. 4 Porphobilinogen + H2O <=> Hydroxymethylbilane + 4 Ammonia (R00084, EC 2.5.1.61). Catalysed by hydroxymethylbilane synthase: CNBC4970.
  Hydroxymethylbilane <=> Uroporphyrinogen III. Hydroxymethylbilane <=> Uroporphyrinogen III + H2O (R03165, EC 4.2.1.75). Catalysed by uroporphyrinogen-III synthase: CNBK1040.
  Uroporphyrinogen III <=> Precorrin 2. 2 S-Adenosyl-L-methionine + Uroporphyrinogen III <=> 2 S-Adenosyl-L-homocysteine + Precorrin 2 (R03194, EC 2.1.1.107). Catalysed by uroporphyrin-III C-methyltransferase: CNBI0120.
  Precorrin 2 <=> Sirohydrochlorin. Precorrin 2 + NAD+ <=> Sirohydrochlorin + NADH + H+ (R03947, EC 1.3.1.76). Catalysed by precorrin-2 dehydrogenase / sirohydrochlorin ferrochelatase: CNBF3830.
  Isocitrate <=> Glyoxylate. Isocitrate <=> Succinate + Glyoxylate (R00479, EC 4.1.3.1). Catalysed by isocitrate/methylisocitrate lyase: CNBI3510.
  Isocitrate <=> 2-Oxoglutarate. Isocitrate + NAD+ <=> 2-Oxoglutarate + CO2 + NADH + H+ (R00709, EC 1.1.1.41). Catalysed by isocitrate dehydrogenase (NAD+): CNBA4420, CNBJ1400.
  3-Phospho-D-glycerate <=> 3-Phosphonooxypyruvate. 3-Phospho-D-glycerate + NAD+ <=> 3-Phosphonooxypyruvate + NADH + H+ (R01513, EC 1.1.1.95). Catalysed by D-3-phosphoglycerate dehydrogenase / 2-oxoglutarate reductase: CNBA7340.
  D-Fructose 6-phosphate <=> D-Erythrose 4-phosphate. D-Fructose 6-phosphate + Orthophosphate <=> Acetyl phosphate + D-Erythrose 4-phosphate + H2O (R00761, EC 4.1.2.22). Catalysed by xylulose-5-phosphate/fructose-6-phosphate phosphoketolase: CNBE3100, CNBK3360.
  D-Ribose 5-phosphate <=> 5-Phospho-alpha-D-ribose 1-diphosphate. ATP + D-Ribose 5-phosphate <=> AMP + 5-Phospho-alpha-D-ribose 1-diphosphate (R01049, EC 2.7.6.1). Catalysed by ribose-phosphate pyrophosphokinase: CNBG2320, CNBL0310.
  L-Pipecolate <=> (S)-2,3,4,5-Tetrahydropyridine-2-carboxylate. L-Pipecolate + Oxygen <=> (S)-2,3,4,5-Tetrahydropyridine-2-carboxylate + Hydrogen peroxide (R02204, EC 1.5.3.7). Catalysed by sarcosine oxidase / L-pipecolate oxidase: CNBB5450, CNBC1250, CNBI0160, CNBI1780, CNBN0030.
  L-2-Aminoadipate 6-semialdehyde <=> L-2-Aminoadipate. L-2-Aminoadipate 6-semialdehyde + NAD+ + H2O <=> L-2-Aminoadipate + NADH + H+ (R03102, EC 1.2.1.31). Catalysed by aldehyde dehydrogenase family 7 member A1: CNBA6940.
  L-2-Aminoadipate 6-semialdehyde <=> L-2-Aminoadipate. L-2-Aminoadipate 6-semialdehyde + NADP+ + H2O <=> L-2-Aminoadipate + NADPH + H+ (R03103, EC 1.2.1.31). Catalysed by aldehyde dehydrogenase family 7 member A1: CNBA6940.
  Hydrogen sulfide + O-Acetyl-L-serine <=> Acetate + L-Cysteine. O-Acetyl-L-serine + Hydrogen sulfide <=> L-Cysteine + Acetate (R00897, EC 2.5.1.47). Catalysed by cysteine synthase: CNBI0940, CNBL2560.
  L-Serine <=> 5,10-Methylenetetrahydromethanopterin. L-Serine + 5,6,7,8-Tetrahydromethanopterin <=> 5,10-Methylenetetrahydromethanopterin + Glycine + H2O (R09099, EC 2.1.2.1). Catalysed by glycine hydroxymethyltransferase: CNBJ3100.
  2-Phospho-D-glycerate <=> 3-Phospho-D-glycerate (R01518, EC 5.4.2.12). Catalysed by 2,3-bisphosphoglycerate-independent phosphoglycerate mutase: CNBK3140.
  alpha-D-Glucose 6-phosphate <=> beta-D-Fructose 6-phosphate (R02740, EC 5.3.1.9). Catalysed by glucose-6-phosphate isomerase: CNBB1690.
  3-Fumarylpyruvate <=> Fumarate + Pyruvate. 3-Fumarylpyruvate + H2O <=> Fumarate + Pyruvate (R01085, EC 3.7.1.5). Catalysed by acylpyruvate hydrolase: CNBJ2250.
  Formate <=> CO2. Formate + NAD+ <=> H+ + CO2 + NADH (R00519, EC 1.17.1.9). Catalysed by formate dehydrogenase: CNBF1330.
  S-(Hydroxymethyl)glutathione <=> S-Formylglutathione. S-(Hydroxymethyl)glutathione + NAD+ <=> S-Formylglutathione + NADH + H+ (R06983, EC 1.1.1.284). Catalysed by S-(hydroxymethyl)glutathione dehydrogenase / alcohol dehydrogenase: CNBM1570.
  S-Formylglutathione <=> Formate. S-Formylglutathione + H2O <=> Formate + Glutathione (R00527, EC 3.1.2.12). Catalysed by S-formylglutathione hydrolase: CNBM1600.
  5-Methyltetrahydrofolate <=> 5,10-Methylenetetrahydrofolate. 5-Methyltetrahydrofolate + NADP+ <=> 5,10-Methylenetetrahydrofolate + NADPH + H+ (R01224, EC 1.5.1.53). Catalysed by methylenetetrahydrofolate reductase (NADPH): CNBA7210, CNBI2020.
  D-Gluconic acid <=> 6-Phospho-D-gluconate. ATP + D-Gluconic acid <=> ADP + 6-Phospho-D-gluconate (R01737, EC 2.7.1.12). Catalysed by gluconokinase: CNBC6830.
  2-Dehydro-3-deoxy-D-gluconate <=> (4S)-4,6-Dihydroxy-2,5-dioxohexanoate. 2-Dehydro-3-deoxy-D-gluconate + NAD+ <=> (4S)-4,6-Dihydroxy-2,5-dioxohexanoate + NADH + H+ (R01542, EC 1.1.1.127). Catalysed by 2-dehydro-3-deoxy-D-gluconate 5-dehydrogenase: CNBA1120.
  L-Aspartate 4-semialdehyde <=> (2S,4S)-4-Hydroxy-2,3,4,5-tetrahydrodipicolinate. L-Aspartate 4-semialdehyde + Pyruvate <=> (2S,4S)-4-Hydroxy-2,3,4,5-tetrahydrodipicolinate + H2O (R10147, EC 4.3.3.7). Catalysed by 4-hydroxy-tetrahydrodipicolinate synthase: CNBJ0860.
  Urate <=> 5-Hydroxyisourate. Urate + Oxygen + H2O <=> 5-Hydroxyisourate + Hydrogen peroxide (R02106, EC 1.7.3.3). Catalysed by urate oxidase: CNBH2300.
  5-Hydroxyisourate <=> 5-Hydroxy-2-oxo-4-ureido-2,5-dihydro-1H-imidazole-5-carboxylate. 5-Hydroxyisourate + H2O <=> 5-Hydroxy-2-oxo-4-ureido-2,5-dihydro-1H-imidazole-5-carboxylate (R06601, EC 3.5.2.17). Catalysed by 5-hydroxyisourate hydrolase: CNBF1580.
  (S)-Allantoin <=> Allantoate. (S)-Allantoin + H2O <=> Allantoate (R02425, EC 3.5.2.5). Catalysed by allantoinase: CNBD5530.
  Allantoate <=> (S)-Ureidoglycolate + Urea. Allantoate + H2O <=> (S)-Ureidoglycolate + Urea (R02422, EC 3.5.3.4). Catalysed by allantoicase: CNBD4020.
  Urea <=> HCO3- + Ammonia. Urea + 2 H2O <=> HCO3- + 2 Ammonia (R13420, EC 3.5.1.5). Catalysed by urease: CNBL1900.
  Ammonia <=> L-Glutamine. ATP + L-Glutamate + Ammonia <=> ADP + Orthophosphate + L-Glutamine (R00253, EC 6.3.1.2). Catalysed by glutamine synthetase: CNBA4200, CNBA6680.
  1,3,7-Trimethyluric acid <=> 3,6,8-Trimethylallantoin. 1,3,7-Trimethyluric acid + Oxygen + 2 H2O <=> 3,6,8-Trimethylallantoin + CO2 + Hydrogen peroxide (R07981, EC 1.7.3.3). Catalysed by urate oxidase: CNBH2300.
  Acrylic acid <=> Acrylamide. Acrylic acid + Ammonia <=> Acrylamide + H2O (R05551, EC 3.5.1.4). Catalysed by amidase: CNBE1810, CNBN2100.
  Sulfate <=> Adenylyl sulfate. ADP + Sulfate <=> Orthophosphate + Adenylyl sulfate (R00530, EC 2.7.7.5). Catalysed by sulfate adenylyltransferase (ADP) / ATP adenylyltransferase: CNBI2740; sulfate adenylyltransferase (ADP) / adenylylsulfatase: CNBC6530.
  3'-Phosphoadenylyl sulfate <=> Adenylyl sulfate. 3'-Phosphoadenylyl sulfate + H2O <=> Adenylyl sulfate + Orthophosphate (R00508, EC 3.1.3.7). Catalysed by 3'(2'), 5'-bisphosphate nucleotidase: CNBA3110.
  O-Succinyl-L-homoserine + Hydrogen sulfide <=> L-Homocysteine + Succinate (R01288, EC 2.5.1.48). Catalysed by cystathionine gamma-synthase: CNBC6060.
  Hydrogen sulfide <=> S-Sulfanylglutathione. Hydrogen sulfide + Glutathione + Quinone <=> S-Sulfanylglutathione + Hydroquinone (R11929, EC 1.8.5.8). Catalysed by eukaryotic sulfide quinone oxidoreductase: CNBK0340.
  Thiosulfate <=> Sulfite. Thiosulfate + Cyanide ion <=> Sulfite + Thiocyanate (R01931, EC 2.8.1.1). Catalysed by thiosulfate/3-mercaptopyruvate sulfurtransferase: CNBD2630.
  D-Glucose 1-phosphate <=> UDP-glucose. UTP + D-Glucose 1-phosphate <=> Diphosphate + UDP-glucose (R00289, EC 2.7.7.9). Catalysed by UTP--glucose-1-phosphate uridylyltransferase: CNBC3510.
  UDP-glucose <=> UDP-glucuronate. UDP-glucose + H2O + 2 NAD+ <=> UDP-glucuronate + 2 NADH + 2 H+ (R00286, EC 1.1.1.22). Catalysed by UDPglucose 6-dehydrogenase: CNBI0390.
  (R)-Lactate <=> Pyruvate. (R)-Lactate + NAD+ <=> Pyruvate + NADH + H+ (R00704, EC 1.1.1.28). Catalysed by D-lactate dehydrogenase: CNBA7930.
  Ethanol <=> Acetaldehyde. Ethanol + NADP+ <=> Acetaldehyde + NADPH + H+ (R00746, EC 1.1.1.2). Catalysed by alcohol dehydrogenase (NADP+): CNBC2030, CNBK0550.
  Ethanol <=> Acetaldehyde. Ethanol + NAD+ <=> Acetaldehyde + NADH + H+ (R00754, EC 1.1.1.1). Catalysed by S-(hydroxymethyl)glutathione dehydrogenase / alcohol dehydrogenase: CNBM1570; alcohol dehydrogenase, propanol-preferring: CNBE0650, CNBG4180.
  D-Fructose 1-phosphate <=> Glycerone phosphate. D-Fructose 1-phosphate <=> Glycerone phosphate + D-Glyceraldehyde (R02568, EC 4.1.2.13). Catalysed by fructose-bisphosphate aldolase, class II: CNBB5380, CNBC5390.
  D-Glucono-1,5-lactone <=> D-Gluconic acid. D-Glucono-1,5-lactone + H2O <=> D-Gluconic acid (R01519, EC 3.1.1.17). Catalysed by gluconolactonase: CNBJ1630.
  beta-D-Glucose <=> beta-D-Glucose 6-phosphate. ATP + beta-D-Glucose <=> ADP + beta-D-Glucose 6-phosphate (R01600, EC 2.7.1.1). Catalysed by hexokinase: CNBB3020, CNBL1350.
  alpha-D-Glucose <=> alpha-D-Glucose 6-phosphate. ATP + alpha-D-Glucose <=> ADP + alpha-D-Glucose 6-phosphate (R01786, EC 2.7.1.1). Catalysed by hexokinase: CNBB3020, CNBL1350.
  D-Glucose 1-phosphate <=> alpha-D-Glucose 6-phosphate (R00959, EC 5.4.2.2). Catalysed by phosphoglucomutase: CNBN0410.
  myo-Inositol <=> 2,4,6/3,5-Pentahydroxycyclohexanone. myo-Inositol + NAD+ <=> 2,4,6/3,5-Pentahydroxycyclohexanone + NADH + H+ (R01183, EC 1.1.1.18). Catalysed by myo-inositol 2-dehydrogenase / D-chiro-inositol 1-dehydrogenase: CNBC0340, CNBE0800, CNBF0020, CNBI0030, CNBI0040, CNBI3670, CNBI3680.
  Pyridoxine <=> Pyridoxal. Pyridoxine + NADP+ <=> Pyridoxal + NADPH + H+ (R01708, EC 1.1.1.65). Catalysed by pyridoxine 4-dehydrogenase: CNBA0930, CNBL1840.
  Pyridoxamine <=> Pyridoxal. Pyridoxamine + H2O + Oxygen <=> Pyridoxal + Ammonia + Hydrogen peroxide (R01710, EC 1.4.3.5). Catalysed by pyridoxamine 5'-phosphate oxidase: CNBJ1660, CNBL1010.
  Pyridoxine <=> Pyridoxal. Pyridoxine + Oxygen <=> Pyridoxal + Hydrogen peroxide (R01711, EC 1.4.3.5). Catalysed by pyridoxamine 5'-phosphate oxidase: CNBJ1660, CNBL1010.
  L-Homoserine <=> O-Phospho-L-homoserine. ATP + L-Homoserine <=> ADP + O-Phospho-L-homoserine (R01771, EC 2.7.1.39). Catalysed by homoserine kinase: CNBH2800.
  O-Phospho-L-homoserine <=> L-Threonine. O-Phospho-L-homoserine + H2O <=> L-Threonine + Orthophosphate (R01466, EC 4.2.3.1). Catalysed by threonine synthase: CNBB4560.
  L-Threonine <=> Glycine. L-Threonine <=> Glycine + Acetaldehyde (R00751, EC 4.1.2.48). Catalysed by threonine aldolase: CNBC2500.
  L-Homoserine <=> L-Aspartate 4-semialdehyde. L-Homoserine + NAD+ <=> L-Aspartate 4-semialdehyde + NADH + H+ (R01773, EC 1.1.1.3). Catalysed by homoserine dehydrogenase: CNBJ1420.
  L-Homoserine <=> L-Aspartate 4-semialdehyde. L-Homoserine + NADP+ <=> L-Aspartate 4-semialdehyde + NADPH + H+ (R01775, EC 1.1.1.3). Catalysed by homoserine dehydrogenase: CNBJ1420.
  L-Homoserine <=> O-Succinyl-L-homoserine. Succinyl-CoA + L-Homoserine <=> CoA + O-Succinyl-L-homoserine (R01777, EC 2.3.1.46). Catalysed by homoserine O-acetyltransferase/O-succinyltransferase: CNBI1850.
  Digalacturonate <=> D-Galacturonate. Digalacturonate + H2O <=> 2 D-Galacturonate (R07413, EC 3.2.1.67). Catalysed by galacturan 1,4-alpha-galacturonidase: CNBC4630.
  L-Rhamnofuranose <=> L-Rhamnono-1,4-lactone. L-Rhamnofuranose + NAD+ <=> L-Rhamnono-1,4-lactone + NADH + H+ (R03942, EC 1.1.1.173). Catalysed by L-rhamnose 1-dehydrogenase: CNBB0030.
  L-Rhamnonate <=> 2-Dehydro-3-deoxy-L-rhamnonate. L-Rhamnonate <=> 2-Dehydro-3-deoxy-L-rhamnonate + H2O (R03774, EC 4.2.1.90). Catalysed by L-rhamnonate dehydratase: CNBB0040.
  epsilon-Caprolactone <=> 6-Hydroxyhexanoic acid. epsilon-Caprolactone + H2O <=> 6-Hydroxyhexanoic acid (R03751, EC 3.1.1.17). Catalysed by gluconolactonase: CNBJ1630.
  6-Hydroxyhexanoic acid <=> Adipate semialdehyde. 6-Hydroxyhexanoic acid + NADP+ <=> Adipate semialdehyde + NADPH + H+ (R05231, EC 1.1.1.2). Catalysed by alcohol dehydrogenase (NADP+): CNBC2030, CNBK0550.
  D-Allose 6-phosphate <=> D-Allulose 6-phosphate (R09030, EC 5.3.1.6). Catalysed by ribose 5-phosphate isomerase B: CNBA7880.
  3-Hydroxy-3-(4-methylpent-3-en-1-yl)glutaryl-CoA <=> 7-Methyl-3-oxo-6-octenoyl-CoA. 3-Hydroxy-3-(4-methylpent-3-en-1-yl)glutaryl-CoA <=> 7-Methyl-3-oxo-6-octenoyl-CoA + Acetate (R08090, EC 4.1.3.4). Catalysed by hydroxymethylglutaryl-CoA lyase: CNBC7020.
  3-Hydroxy-5-methylhex-4-enoyl-CoA <=> 5-Methyl-3-oxo-4-hexenoyl-CoA. 3-Hydroxy-5-methylhex-4-enoyl-CoA + NAD+ <=> 5-Methyl-3-oxo-4-hexenoyl-CoA + NADH + H+ (R08094, EC 1.1.1.35). Catalysed by 3-hydroxyacyl-CoA dehydrogenase: CNBC3610, CNBH2290, CNBL0440.
  O-Phospho-L-serine <=> 3-Phosphonooxypyruvate. O-Phospho-L-serine + 2-Oxoglutarate <=> 3-Phosphonooxypyruvate + L-Glutamate (R04173, EC 2.6.1.52). Catalysed by phosphoserine aminotransferase: CNBL0630.
  Protoanemonin <=> cis-Acetylacrylate. Protoanemonin + H2O <=> cis-Acetylacrylate (R05510, EC 3.1.1.45). Catalysed by carboxymethylenebutenolidase: CNBA6220.
  cis-4-Carboxymethylenebut-2-en-4-olide <=> 2-Maleylacetate. cis-4-Carboxymethylenebut-2-en-4-olide + H2O <=> 2-Maleylacetate (R03893, EC 3.1.1.45). Catalysed by carboxymethylenebutenolidase: CNBA6220.
  Chloroacetaldehyde <=> Chloroacetic acid. Chloroacetaldehyde + NAD+ + H2O <=> Chloroacetic acid + NADH + H+ (R05286, EC 1.2.1.3). Catalysed by aldehyde dehydrogenase (NAD+): CNBD4300, CNBF0940, CNBI1750, CNBM0220, CNBM0290.
  Chloroacetic acid <=> Glycolate. Chloroacetic acid + H2O <=> Glycolate + Hydrochloric acid (R05287, EC 3.8.1.2). Catalysed by 2-haloacid dehalogenase: CNBH0830.
  trans-3-Chloro-2-propene-1-ol <=> trans-3-Chloroallyl aldehyde. trans-3-Chloro-2-propene-1-ol + NAD+ <=> trans-3-Chloroallyl aldehyde + NADH + H+ (R05233, EC 1.1.1.1). Catalysed by S-(hydroxymethyl)glutathione dehydrogenase / alcohol dehydrogenase: CNBM1570; alcohol dehydrogenase, propanol-preferring: CNBE0650, CNBG4180.
  trans-3-Chloroallyl aldehyde <=> trans-3-Chloroacrylic acid. trans-3-Chloroallyl aldehyde + H2O <=> trans-3-Chloroacrylic acid + 2 H+ (R05237, EC 1.2.1.3). Catalysed by aldehyde dehydrogenase (NAD+): CNBD4300, CNBF0940, CNBI1750, CNBM0220, CNBM0290.
  cis-3-Chloro-2-propene-1-ol <=> cis-3-Chloroallyl aldehyde. cis-3-Chloro-2-propene-1-ol + NAD+ <=> cis-3-Chloroallyl aldehyde + NADH + H+ (R05234, EC 1.1.1.1). Catalysed by S-(hydroxymethyl)glutathione dehydrogenase / alcohol dehydrogenase: CNBM1570; alcohol dehydrogenase, propanol-preferring: CNBE0650, CNBG4180.
  cis-3-Chloroallyl aldehyde <=> cis-3-Chloroacrylic acid. cis-3-Chloroallyl aldehyde + H2O <=> cis-3-Chloroacrylic acid + 2 H+ (R05238, EC 1.2.1.3). Catalysed by aldehyde dehydrogenase (NAD+): CNBD4300, CNBF0940, CNBI1750, CNBM0220, CNBM0290.
  2,4-Dichlorophenoxyacetate <=> 2,4-Dichlorophenol. 2,4-Dichlorophenoxyacetate + 2-Oxoglutarate + Oxygen <=> 2,4-Dichlorophenol + Glyoxylate + Succinate + CO2 (R05419, EC 1.14.11.-). Catalysed by 2,4-dichlorophenoxyacetate dioxygenase: CNBH1210.
  4-Chlorophenoxyacetate <=> 4-Chlorophenol. 4-Chlorophenoxyacetate + 2-Oxoglutarate + Oxygen <=> 4-Chlorophenol + Glyoxylate + Succinate + CO2 (R05493, EC 1.14.11.-). Catalysed by 2,4-dichlorophenoxyacetate dioxygenase: CNBH1210.
  cis-2-Chloro-4-carboxymethylenebut-2-en-1,4-olide <=> 2-Chloromaleylacetate. cis-2-Chloro-4-carboxymethylenebut-2-en-1,4-olide + H2O <=> 2-Chloromaleylacetate (R05511, EC 3.1.1.45). Catalysed by carboxymethylenebutenolidase: CNBA6220.
  trans-4-Carboxymethylenebut-2-en-4-olide <=> 2-Maleylacetate. trans-4-Carboxymethylenebut-2-en-4-olide + H2O <=> 2-Maleylacetate (R06838, EC 3.1.1.45). Catalysed by carboxymethylenebutenolidase: CNBA6220.
  2,5-Dichloro-carboxymethylenebut-2-en-4-olide <=> 2,5-Dichloro-4-oxohex-2-enedioate. 2,5-Dichloro-carboxymethylenebut-2-en-4-olide + H2O <=> 2,5-Dichloro-4-oxohex-2-enedioate (R06835, EC 3.1.1.45). Catalysed by carboxymethylenebutenolidase: CNBA6220.
  1-Hydroxymethylnaphthalene <=> 1-Naphthaldehyde. 1-Hydroxymethylnaphthalene + NAD+ <=> 1-Naphthaldehyde + NADH + H+ (R06917, EC 1.1.1.1). Catalysed by S-(hydroxymethyl)glutathione dehydrogenase / alcohol dehydrogenase: CNBM1570; alcohol dehydrogenase, propanol-preferring: CNBE0650, CNBG4180.
  (2-Naphthyl)methanol <=> 2-Naphthaldehyde. (2-Naphthyl)methanol + NAD+ <=> 2-Naphthaldehyde + NADH + H+ (R06927, EC 1.1.1.1). Catalysed by S-(hydroxymethyl)glutathione dehydrogenase / alcohol dehydrogenase: CNBM1570; alcohol dehydrogenase, propanol-preferring: CNBE0650, CNBG4180.
  2-Phenylacetamide <=> Phenylacetic acid. 2-Phenylacetamide + H2O <=> Phenylacetic acid + Ammonia (R02540, EC 3.5.1.4). Catalysed by amidase: CNBE1810, CNBN2100.
  Benzamide <=> Benzoate. Benzamide + H2O <=> Benzoate + Ammonia (R05590, EC 3.5.1.4). Catalysed by amidase: CNBE1810, CNBN2100.
  5-Fluoromuconolactone <=> 2-Maleylacetate. 5-Fluoromuconolactone + H2O <=> 2-Maleylacetate + Hydrofluoric acid (R08120, EC 3.1.1.45). Catalysed by carboxymethylenebutenolidase: CNBA6220.
  4-Fluoromuconolactone <=> 2-Maleylacetate. 4-Fluoromuconolactone + H2O <=> 2-Maleylacetate + Hydrofluoric acid (R08121, EC 3.1.1.45). Catalysed by carboxymethylenebutenolidase: CNBA6220.
  L-Fuconate <=> 2-Dehydro-3-deoxy-L-fuconate. L-Fuconate <=> 2-Dehydro-3-deoxy-L-fuconate + H2O (R03688, EC 4.2.1.68). Catalysed by L-fuconate dehydratase: CNBB4690.
  2,3,5-Trichlorodienelactone <=> 2,3,5-Trichloromaleylacetate. 2,3,5-Trichlorodienelactone + H2O <=> 2,3,5-Trichloromaleylacetate (R09136, EC 3.1.1.45). Catalysed by carboxymethylenebutenolidase: CNBA6220.
  3-Chloro-2-methyldienelactone <=> 3-Chloro-2-methylmaleylacetate. 3-Chloro-2-methyldienelactone + H2O <=> 3-Chloro-2-methylmaleylacetate (R09220, EC 3.1.1.45). Catalysed by carboxymethylenebutenolidase: CNBA6220.
  2-Chloro-5-methyl-cis-dienelactone <=> 2-Chloro-5-methylmaleylacetate. 2-Chloro-5-methyl-cis-dienelactone + H2O <=> 2-Chloro-5-methylmaleylacetate (R09222, EC 3.1.1.45). Catalysed by carboxymethylenebutenolidase: CNBA6220.
  1D-chiro-Inositol <=> 1-Keto-D-chiro-inositol. 1D-chiro-Inositol + NAD+ <=> 1-Keto-D-chiro-inositol + NADH + H+ (R09951, EC 1.1.1.369). Catalysed by myo-inositol 2-dehydrogenase / D-chiro-inositol 1-dehydrogenase: CNBC0340, CNBE0800, CNBF0020, CNBI0030, CNBI0040, CNBI3670, CNBI3680.
  L-Rhamnose <=> L-Rhamnono-1,4-lactone. L-Rhamnose + NADP+ <=> L-Rhamnono-1,4-lactone + NADPH + H+ (R10788, EC 1.1.1.377, 1.1.1.378). Catalysed by L-rhamnose 1-dehydrogenase: CNBB0030.
  L-Rhamnose <=> L-Rhamnono-1,4-lactone. L-Rhamnose + NAD+ <=> L-Rhamnono-1,4-lactone + NADH + H+ (R10995, EC 1.1.1.378). Catalysed by L-rhamnose 1-dehydrogenase: CNBB0030.

Other genes on the map
  CNBB1050: hypothetical protein [K18107; EC 1.1.1.372]

Modules complete in this genome
  Formaldehyde assimilation, xylulose monophosphate pathway (M00344)
  Pentose phosphate pathway (Pentose phosphate cycle) (M00004)
  Pentose phosphate pathway, oxidative phase, glucose-6P => ribulose-5P (M00006)
  Pentose phosphate pathway, non-oxidative phase, fructose-6P => ribose-5P (M00007)
